Achromobacter xylosoxidans GCA_036035015.1 (cristalzucsd/Achromobacter_xylosoxidans): Amino Acid Metabolism
Organism: Achromobacter xylosoxidans
4 reactions.
The model file names no subsystems; reactions are grouped by the subsystem or pathway that their identifiers have in BiGG, VMH, KEGG or MetaCyc, so a group may be only a fragment of its pathway.

1. Aminopeptidase
   H2O + Gly glu L <-> L-Glutamate + Glycine  (cytoplasm)

2. Aminopeptidase
   H2O + Gly asn L <-> Glycine + L-Asparagine  (cytoplasm)

3. Aminopeptidase
   H2O + Gly pro L -> Glycine + L-Proline  (cytoplasm)

4. Aminopeptidase
   H2O + Ala L asp L <-> L-Aspartate + L-Alanine  (cytoplasm)